genome-scale metabolic model for Pseudomonas aeruginosa PAO1 (medeirosfilho1/Integration-paeruginosa): Pyrimidine salvage
Organism: Pseudomonas aeruginosa PAO1
7 reactions and 7 genes.

1. ATP:UMP phosphotransferase, EC 2.7.4.14, 2.7.4.22, 2.7.4.4
   ATP + UMP <-> ADP + UDP  (cytosol)
   Genes: (cmk [PA3163]) or (pyrH [PA3654])
   Note: PROTEIN_ASSOCIATION: Cmk or PyrH
PROTEIN_CLASS: 2.7.4.14|2.7.4.22
SOURCE: iMO1056|Opt208964
DGR: 9.53
DGR_ERROR: 2
KEGG: R00158
METACYC: 2.7.4.22-RXN.c|RXN-12002.c
BIGG: UMPK|UMPKURIDK1|URA6_1|URA6_2|URIDK1
IMO1056: UMPK
KEGG_PATHWAY: Pyrimidine metabolism
METACYC_PATHWAY: Biosynthesis|Metabolic-Clusters|Nucleotide-Biosynthesis|P1-PWY|PRPP-PWY|PUR-NUC-SYN|PWY-5687|PWY0-162|PYR-NUC-SYN|Purine-Nucleotides-Salvage|Pyrimidine-De-Novo-Biosyn
MODELSEED_PATHWAY: Scenario:pyrimidine conversions/UTP to CTP;Scenario:pyrimidine conversions/dCMP to dTMP;Scenario:pyrimidine conversions/CTP to CMP;Scenario:

2. ATP:CMP phosphotransferase, EC 2.7.4.14, 2.7.4.25
   ATP + CMP <-> ADP + CDP  (cytosol)
   Genes: cmk [PA3163]
   Note: PROTEIN_ASSOCIATION: Cmk
PROTEIN_CLASS: 2.7.4.14
SOURCE: iMO1056|Opt208964
DGR: 9.53
DGR_ERROR: 2
KEGG: R00512
METACYC: CMPKI-RXN.c|RXN-11832.c
BIGG: CYTK1|U18
IMO1056: CYTK1
KEGG_PATHWAY: Pyrimidine metabolism
METACYC_PATHWAY: Biosynthesis|Metabolic-Clusters|Nucleotide-Biosynthesis|P1-PWY|PRPP-PWY|PUR-NUC-SYN|PWY-5687|PWY0-162|PWY0-163|PYR-NUC-SYN|Purine-Nucleotides-Salvage|Pyrimidine-De-Novo-Biosyn|Pyrimidine-Nucleotide-Salvage
MODELSEED_PATHWAY: Scenario:pyrimidine conversions/UTP to CTP;Scenario:pyrimidine conversions/UMP to Uracil;Scenario:pyrimidine conversions/dCMP to dTMP;Scenario:pyri

3. UMP:pyrophosphate phosphoribosyltransferase, EC 2.4.2.9
   PPi + UMP -> Uracil + PRPP  (cytosol)
   Genes: (pyrR [PA0403]) or (upp [PA4646])
   Note: PROTEIN_ASSOCIATION: PyrR or Upp
PROTEIN_CLASS: 2.4.2.9
SOURCE: iMO1056|Opt208964
DGR: 12.54
DGR_ERROR: 0.98
KEGG: R00966
METACYC: URACIL-PRIBOSYLTRANS-RXN.c
BIGG: FUR1|UPPRT|UPPRTr
IMO1056: UPPRT
KEGG_PATHWAY: Pyrimidine metabolism
METACYC_PATHWAY: Biosynthesis|Metabolic-Clusters|Nucleotide-Biosynthesis|P1-PWY|PUR-NUC-SYN|PWY0-163|PYR-NUC-SYN|Purine-Nucleotides-Salvage|Pyrimidine-Nucleotide-Salvage
MODELSEED_PATHWAY: Scenario:pyrimidine conversions/UTP to CTP;Scenario:pyrimidine conversions/UMP to Uracil;Scenario:pyrimidine conversions/dCMP to dTMP;Scenario:De Novo Pyrimidine Synthesis/Glutam

4. Cytosine aminohydrolase, EC 3.5.4.1
   H2O + H+ + Cytosine -> NH3 + Uracil  (cytosol)
   Genes: codA [PA0437]
   Note: PROTEIN_ASSOCIATION: CodA
PROTEIN_CLASS: 3.5.4.1
SOURCE: iMO1056|Opt208964
DGR: -5.14
DGR_ERROR: 1.46
KEGG: R00974
METACYC: CYTDEAM-RXN.c
BIGG: FCY1
IMO1056: CSND
KEGG_PATHWAY: Pyrimidine metabolism
METACYC_PATHWAY: Biosynthesis|Nucleotide-Biosynthesis|PWY0-163|PYR-NUC-SYN|Pyrimidine-Nucleotide-Salvage
MODELSEED_PATHWAY: Scenario:pyrimidine conversions/UTP to CTP;Scenario:pyrimidine conversions/UMP to Uracil;Scenario:pyrimidine conversions/dCMP to dTMP;Scenario:pyrimidine conversions/CTP to CMP;Scenario:pyrimidine conversions/dTMP to Thymine;Scenario:pyrimidine conversions/dTMP to dTTP;Scenari

5. ATP:dCMP phosphotransferase, EC 2.7.4.14, 2.7.4.25
   ATP + dCMP <-> ADP + dCDP  (cytosol)
   Genes: cmk [PA3163]
   Note: PROTEIN_ASSOCIATION: Cmk
PROTEIN_CLASS: 2.7.4.14
SOURCE: iMO1056|Opt208964
DGR: 9.53
DGR_ERROR: 2
KEGG: R01665
METACYC: RXN-11831.c|RXN-7913.c
BIGG: CYTK2|U17
IMO1056: CYTK2
KEGG_PATHWAY: Pyrimidine metabolism
METACYC_PATHWAY: null
MODELSEED_PATHWAY: Scenario:pyrimidine conversions/UTP to CTP;Scenario:pyrimidine conversions/UMP to Uracil;Scenario:pyrimidine conversions/dCMP to dTMP;Scenario:pyrimidine conversions/CTP to CMP;Scenario:pyrimidine conversions/dTMP to Thymine;Scenario:pyrimidine conversions/dTMP to dTTP;Scenario:pyrimidine conversions/UMP to UTP;Scenario:pyrimidine conversions/dCTP

6. ATP:dTMP phosphotransferase, EC 2.7.4.12, 2.7.4.13, 2.7.4.9
   ATP + dTMP <-> ADP + dTDP  (cytosol)
   Genes: tmk [PA2962]
   Note: PROTEIN_ASSOCIATION: Tmk
PROTEIN_CLASS: 2.7.4.9
SOURCE: iMO1056|Opt208964
DGR: 9.53
DGR_ERROR: 2
KEGG: R02094
METACYC: DTMPKI-RXN.c|RXN-7912.c
BIGG: CDC8|DTMPK
IMO1056: DTMPK
KEGG_PATHWAY: Pyrimidine metabolism
METACYC_PATHWAY: Biosynthesis|Metabolic-Clusters|Nucleotide-Biosynthesis|P1-PWY|PUR-NUC-SYN|PWY-6545|PWY0-166|PYR-NUC-SYN|Purine-Nucleotides-Salvage|Pyrimid-Deoxyribonucleot-De-Novo-Biosyn
MODELSEED_PATHWAY: Scenario:pyrimidine conversions/UTP to CTP;Scenario:pyrimidine conversions/UMP to Uracil;Scenario:pyrimidine conversions/dCMP to dTMP;Scenario:pyrimidine conversions/CTP to CMP;Scen

7. Uridine ribohydrolase, EC 3.2.2.3, 3.2.2.8
   H2O + Uridine -> Uracil + D-Ribose  (cytosol)
   Genes: nuh [PA0143]
   Note: PROTEIN_ASSOCIATION: Nuh
PROTEIN_CLASS: 3.2.2.8
SOURCE: Curation
DGR: -0.73
DGR_ERROR: 0.96
KEGG: R01080
METACYC: null
BIGG: PYRNS1
IMO1056: null
KEGG_PATHWAY: pyrimidine ribonucleosides salvage II
METACYC_PATHWAY: null
MODELSEED_PATHWAY: Scenario:pyrimidine conversions/UTP to CTP;Scenario:pyrimidine conversions/UMP to Uracil;Scenario:pyrimidine conversions/dCMP to dTMP;Scenario:pyrimidine conversions/CTP to CMP;Scenario:pyrimidine conversions/dTMP to Thymine;Scenario:pyrimidine conversions/dTMP to dTTP;Scenario:pyrimidine conversions/UMP to UTP;Scenario:pyrimidine conversions/dCTP to dCMP;Sce